Streptomycin biosynthesis - Rhizobium sp. N1341
KEGG pathway rhn00521
Organism: Rhizobium sp. N1341 (Prokaryotes > Bacteria > Alphaproteobacteria > Rhizobium)
Projected from a reference pathway through KEGG orthologs, so not all of it need apply to this organism.
Class: Metabolism > Biosynthesis of other secondary metabolites

dTDP-L-Rha biosynthesis, Glc-1P => dTDP-L-Rha (module M00793, partly present):
(1) D-Glucose 1-phosphate => dTDP-glucose. dTTP + D-Glucose 1-phosphate <=> Diphosphate + dTDP-glucose (R02328, EC 2.7.7.24). Catalysed by glucose-1-phosphate thymidylyltransferase: rmlA (AMJ98_CH00785).
(2) dTDP-glucose => dTDP-4-oxo-6-deoxy-D-glucose. dTDP-glucose <=> dTDP-4-oxo-6-deoxy-D-glucose + H2O (R06513, EC 4.2.1.46). Catalysed by dTDP-glucose 4,6-dehydratase: rfbB (AMJ98_CH00805).
(3) dTDP-4-oxo-6-deoxy-D-glucose <=> dTDP-4-dehydro-beta-L-rhamnose (R06514, EC 5.1.3.13). Catalysed by dTDP-4-dehydrorhamnose 3,5-epimerase: rfbC (AMJ98_CH00236).
(4) dTDP-4-dehydro-beta-L-rhamnose => dTDP-L-rhamnose. Reaction R02777. No gene is listed for this step.

Further reactions:
  D-Glucose 1-phosphate <=> D-Glucose 6-phosphate (R08639, EC 5.4.2.2). Catalysed by phosphoglucomutase: pgm (AMJ98_CH03823).
  D-Glucose 6-phosphate <=> 1D-myo-Inositol 3-phosphate (R07324, EC 5.5.1.4). Catalysed by myo-inositol-1-phosphate synthase: AMJ98_CH02901.
  1D-myo-Inositol 3-phosphate => myo-Inositol. 1D-myo-Inositol 3-phosphate + H2O <=> myo-Inositol + Orthophosphate (R01187, EC 3.1.3.25). Catalysed by myo-inositol-1(or 4)-monophosphatase: AMJ98_CH00861, AMJ98_CH02176, suhB-1 (AMJ98_CH03738), suhB-2 (AMJ98_PE00219), AMJ98_PE00228.
  myo-Inositol => 2,4,6/3,5-Pentahydroxycyclohexanone. myo-Inositol + NAD+ <=> 2,4,6/3,5-Pentahydroxycyclohexanone + NADH + H+ (R01183, EC 1.1.1.18). Catalysed by myo-inositol 2-dehydrogenase / D-chiro-inositol 1-dehydrogenase: idhA (AMJ98_CH03327), iolG (AMJ98_PB00240).
  D-Glucose => D-Glucose 6-phosphate. ATP + D-Glucose <=> ADP + D-Glucose 6-phosphate (R00299, EC 2.7.1.2). Catalysed by glucokinase: glk (AMJ98_CH00178).
